Organism: Bos taurus
Category: Metabolic

Description
A triglyceride (TG, triacylglycerol, TAG, or triacylglyceride) is an ester derived from glycerol and three fatty acids. Triglycerides are the main constituents of body fat in humans and other animals, as well as vegetable fat. They are also present in the blood to enable the bidirectional transference of adipose fat and blood glucose from the liver, and are a major component of human skin oils (Wikipedia). De novo biosynthesis of triglycerides is also known as the phosphatidic acid pathway, and it is mainly associated with the liver and adipose tissue. All membrane-localized enzymes are coloured dark green in the image. First, dihydroxyacetone phosphate (or glycerone phosphate) from glycolysis is used by the cytosolic enzyme glycerol-3-phosphate dehydrogenase [NAD(+)] to synthesize sn-glycerol 3-phosphate. Second, the mitochondrial outer membrane enzyme glycerol-3-phosphate acyltransferase esterifies an acyl-group to the sn-1 position of sn-glycerol 3-phosphate to form 1-acyl-sn-glycerol 3-phosphate (lysophosphatidic acid or LPA). The next three steps are localized to the endoplasmic reticulum membrane. The enzyme 1-acyl-sn-glycerol-3-phosphate acyltransferase converts LPA into phosphatidic acid (1,2-diacyl-sn-glycerol 3-phosphate) by esterifying an acyl-group to the sn-2 position of the glycerol backbone. Next, magnesium-dependent phosphatidate phosphatase catalyzes the conversion of phosphatidic acid into diacylglycerol. Last, the enzyme diacylglycerol O-acyltransferase synthesizes triacylglycerol from diacylglycerol and a fatty acyl-CoA.

Reactions
1. NADH + Dihydroxyacetone phosphate + Hydrogen Ion => NAD + Glycerol 3-phosphate; catalysed by Glycerol-3-phosphate dehydrogenase [NAD(+)], cytoplasmic (GPD1)
2. Palmitoleyl-CoA + Glycerol 3-phosphate => Coenzyme A + LPA(16:1(9Z)/0:0); catalysed by Dihydroxyacetone phosphate acyltransferase (GNPAT)
3. Transport: LPA(16:1(9Z)/0:0) [Mitochondrial Outer Membrane] => LPA(16:1(9Z)/0:0) [Endoplasmic Reticulum Membrane]
4. LPA(16:1(9Z)/0:0) + gamma-Linolenoyl-CoA => Coenzyme A + PA(16:1(9Z)/18:3(6Z,9Z,12Z)); catalysed by 1-acyl-sn-glycerol-3-phosphate acyltransferase alpha (AGPAT1)
5. PA(16:1(9Z)/18:3(6Z,9Z,12Z)) + Water => DG(16:1(9Z)/18:3(6Z,9Z,12Z)/0:0) + Phosphate; catalysed by Lipin 1 (LPIN1)
6. DG(16:1(9Z)/18:3(6Z,9Z,12Z)/0:0) + Eicosatetraenoyl-CoA => TG(16:1(9Z)/18:3(6Z,9Z,12Z)/20:4(8Z,11Z,14Z,17Z)) + Coenzyme A; catalysed by Diacylglycerol O-acyltransferase 1 (DGAT1)

Linked pathways
Glycolysis via Dihydroxyacetone phosphate

Proteins
Glycerol-3-phosphate dehydrogenase [NAD(+)], cytoplasmic (GPD1, Q5EA88); Dihydroxyacetone phosphate acyltransferase (GNPAT, A4IF87); Lipin 1 (LPIN1, E1BPE8); Diacylglycerol O-acyltransferase 1 (DGAT1, Q8MK44); 1-acyl-sn-glycerol-3-phosphate acyltransferase alpha (AGPAT1, Q95JH2)

Metabolites
Coenzyme A; DG(16:1(9Z)/18:3(6Z,9Z,12Z)/0:0); Dihydroxyacetone phosphate; Eicosatetraenoyl-CoA; Glycerol 3-phosphate; Hydrogen Ion; LPA(16:1(9Z)/0:0); NAD; NADH; PA(16:1(9Z)/18:3(6Z,9Z,12Z)); Palmitoleyl-CoA; Phosphate; TG(16:1(9Z)/18:3(6Z,9Z,12Z)/20:4(8Z,11Z,14Z,17Z)); Water; gamma-Linolenoyl-CoA

Pathway: De Novo Triacylglycerol Biosynthesis TG(16:1(9Z)/18:3(6Z,9Z,12Z)/20:4(8Z,11Z,14Z,17Z)) (SMP0074346, PW075362)